Phenylalanine, tyrosine and tryptophan biosynthesis in Streptococcus sobrinus
Subsystem of 1310.8 (emmamglass/PATHGENN), a genome-scale metabolic model of Streptococcus sobrinus. It holds 19 reactions and 31 genes.
The model file names no subsystems; reactions are grouped by the subsystem or pathway that their identifiers have in BiGG, VMH, KEGG or MetaCyc, so a group may be only a fragment of its pathway.
The model names genes by KEGG entries, such as ssob:DK181_02160. These are probably homologs, not this organism's own genes.

- Phosphoenolpyruvate + D-Erythrose4-phosphate + H2O => DAHP + Phosphate in the cytosol. Dahpsyn-Rxn.N (EC 2.5.1.54, 4.1.2.15), encoded by ssob:DK181_02160 or ssob:DK181_02165.
- DAHP => 5-Dehydroquinate + Phosphate in the cytosol. 3-Dehydroquinate-Synthase-Rxn.D (EC 4.2.3.4), encoded by ssob:DK181_04510.
- 5-Dehydroquinate <=> H2O + 3-Dehydroshikimate in the cytosol. 3-DEHYDROQUINATE-DEHYDRATASE-RXN (EC 4.2.1.10), encoded by puv:PUV_21100 or ssob:DK181_04500.
- NADP + Shikimate <=> 3-Dehydroshikimate + NADPH + H+ in the cytosol. Shikimate 5-Dehydrogenase (EC 1.1.1.25, 1.1.1.282), encoded by ssob:DK181_04505 or puv:PUV_21100.
- Pretyrosine + H+ => L-Phenylalanine + H2O + CO2 in the cytosol. L-Arogenate hydro-lyase (decarboxylating) (EC 4.2.1.51, 4.2.1.91), encoded by lri:NCTC12151_00836 or frx:F7310_00985 or fva:FV113G1_16900 or msa:Mycsm_04763 or mpri:MP3633_1170 or sri:SELR_07540 or pla:Plav_0286 or ssob:DK181_06740 or vpd:VAPA_1c49230.
- Shikimate + ATP <=> 3-phosphoshikimate + ADP + H+ in the cytosol. ATP:shikimate 3-phosphotransferase (EC 2.7.1.71), encoded by ssob:DK181_06745.
- Phosphoenolpyruvate + 3-phosphoshikimate => Phosphate + 5-O--1-Carboxyvinyl-3-phosphoshikimate in the cytosol. 3-Phosphoshikimate 1-Carboxyvinyltransferase (EC 2.5.1.19), encoded by ssob:DK181_06750.
- 5-O--1-Carboxyvinyl-3-phosphoshikimate => Phosphate + Chorismate in the cytosol. Chorismate Synthase (EC 4.2.3.5), encoded by ssob:DK181_04515.
- Chorismate + L-Glutamine => Anthranilate + Pyruvate + L-Glutamate + H+ in the cytosol. ANS (EC 4.1.3.27), encoded by bba:Bd0234 or ssob:DK181_03085 or sen:SACE_5354 or ssob:DK181_03090.
- Anthranilate + PRPP => PPi + H+ + N-5-phosphoribosyl-anthranilate in the cytosol. ANPRT (EC 2.4.2.18), encoded by daa:AKL17_1428 or ssob:DK181_03095.
- N-5-phosphoribosyl-anthranilate <=> 1-(2-carboxyphenylamino)-1-deoxyribulose 5-phosphate in the cytosol. Pra Isomerase (EC 5.3.1.24), encoded by ssob:DK181_03105.
- H+ + 1-(2-carboxyphenylamino)-1-deoxyribulose 5-phosphate => H2O + CO2 + Indoleglycerol phosphate in the cytosol. 1-(2-Carboxyphenylamino)-1-deoxy-D-ribulose-5-phosphate (EC 4.1.1.48), encoded by ssob:DK181_03100.
- Indoleglycerol phosphate <=> indol + Glyceraldehyde3-phosphate in the cytosol. (1S,2R)-1-C-(Indol-3-Yl)Glycerol 3-Phosphate D-Glyceraldehyde-3-Phosphate-Lyase (EC 4.1.2.8, 4.2.1.20), encoded by ssob:DK181_03115 or ssob:DK181_03110.
- L-Serine + indol => L-Tryptophan + H2O in the cytosol. L-Serine hydro-lyase (adding indoleglycerol-phosphate) (EC 4.2.1.122, 4.2.1.20), encoded by ssob:DK181_03115 or ssob:DK181_03110.
- NH3 + Chorismate => H2O + Pyruvate + H+ + Anthranilate in the cytosol. Chorismate Pyruvate-Lyase (Amino-Accepting; Anthranilate-Forming) (EC 4.1.3.27), encoded by bba:Bd0234 or ssob:DK181_03085 or sen:SACE_5354 or ssob:DK181_03090.
- Chorismate => Prephenate in the cytosol. Chorismate Mutase (EC 5.4.99.5), encoded by ssob:DK181_03690.
- Prephenate + H+ => Phenylpyruvate + H2O + CO2 in the cytosol. Prephenate Dehydratase (EC 4.2.1.51, 4.2.1.91), encoded by lri:NCTC12151_00836 or frx:F7310_00985 or fva:FV113G1_16900 or msa:Mycsm_04763 or mpri:MP3633_1170 or sri:SELR_07540 or pla:Plav_0286 or ssob:DK181_06740 or vpd:VAPA_1c49230.
- Oxaloacetate + Pretyrosine <=> L-Aspartate + Prephenate in the cytosol. L-arogenate:2-oxoglutarate aminotransferase (EC 2.6.1.57, 2.6.1.78), encoded by mdv:C5Q96_00430.
- NAD + Prephenate => NADH + CO2 + p-hydroxyphenylpyruvate in the cytosol. Prephenate Dehydrogenase (EC 1.3.1.12), encoded by ssob:DK181_04520.